One subsystem of 638617.0 (lanl/friendlyNets), a genome-scale metabolic model of Bifidobacterium bohemicum: 8 reactions and 7 genes.
The model file names no subsystems; reactions are grouped by the subsystem or pathway that their identifiers have in BiGG, VMH, KEGG or MetaCyc, so a group may be only a fragment of its pathway.

1. UDP-N-acetylmuramoyl-L-alanyl-D-glutamate:L-lysine gamma-ligase (ADP-forming), EC 6.3.2.7
   L-Lysine + UDP-N-acetylmuramoyl-L-alanyl-D-glutamate + ATP => UDP-N-acetylmuramoyl-L-alanyl-D-glutamyl-L-lysine + ADP + Phosphate + H+  (cytosol)
   Genes: SCC00796.1

2. UDP-N-acetylmuramoyl-L-alanyl-D-glutamyl-L-lysine:alanyl-D-alanine, EC 6.3.2.10
   Ala-Ala + UDP-N-acetylmuramoyl-L-alanyl-gamma-D-glutamyl-L-lysine + ATP => ADP + Phosphate + H+ + UDPMurAc(oyl-L-Ala-D-gamma-Glu-L-Lys-D-Ala-D-Ala)  (cytosol)
   Genes: SCC00828.1

3. UDPMurAc(oyl-L-Ala-D-gamma-Glu-L-Lys-D-Ala-D-Ala):undecaprenyl-phosphate phospho-N-acetylmuramoyl-pentapeptide-transferase, EC 2.7.8.13
   Undecaprenylphosphate + UDPMurAc(oyl-L-Ala-D-gamma-Glu-L-Lys-D-Ala-D-Ala) <=> MurAc(oyl-L-Ala-D-gamma-Glu-L-Lys-D-Ala-D-Ala)-diphospho- undecaprenol + UMP  (cytosol)
   Genes: SCC00860.1

4. UDP-N-acetylmuramoyl-L-alanyl-gamma-D-glutamyl-meso-2,6-diaminopimeloyl-D-alanyl-D-alanine:undecaprenyl-phosphate phospho-N-acetylmuramoyl-pentapeptide-transferase, EC 2.7.8.13
   UDP-N-acetylmuramoyl-L-alanyl-D-glutamyl-6-carboxy-L-lysyl-D-alanyl- D-alanine + Undecaprenylphosphate <=> UMP + Undecaprenyl-diphospho-N-acetylmuramoyl-L-alanyl-D-glutamyl-meso-2-6-diaminopimeloyl-D-alanyl-D-alanine  (cytosol)
   Genes: SCC00860.1

5. UDP-N-acetyl-D-glucosamine:undecaprenyl-diphospho-N-acetylmuramoyl-L-alanyl-gamma-D-glutamyl-meso-2,6-diaminopimeloyl-D-alanyl-D-alanine 4-beta-N-acetylglucosaminlytransferase, EC 2.4.1.227
   UDP-N-acetylglucosamine + Undecaprenyl-diphospho-N-acetylmuramoyl-L-alanyl-D-glutamyl-meso-2-6-diaminopimeloyl-D-alanyl-D-alanine <=> UDP + Undecaprenyl-diphospho-N-acetylmuramoyl--N-acetylglucosamine-L-ala-D-glu-meso-2-6-diaminopimeloyl-D-ala-D-ala  (cytosol)
   Genes: SCC00943.1

6. UDP-N-acetyl-D-glucosamine:N-acetyl-alpha-D-muramyl(oyl-L-Ala-gamma-D-Glu-L-Lys-D-Ala-D-Ala)-diphosphoundecaprenol 4-beta-N-acetylglucosaminlytransferase, EC 2.4.1.227
   UDP-N-acetylglucosamine + MurAc(oyl-L-Ala-D-gamma-Glu-L-Lys-D-Ala-D-Ala)-diphospho- undecaprenol <=> UDP + Undecaprenyl-diphospho-N-acetylmuramoyl-(N-acetylglucosamine)-L-alanyl-gamma-D-glutamyl-L-lysyl-D-alanyl-D-alanine  (cytosol)
   Genes: SCC00943.1

7. Undecaprenyl-diphospho-N-acetylmuramoyl-(N-acetylglucosamine)-L-alanyl-gamma-D-glutamyl-L-lysyl-D-alanyl-D-alanine:ammonia ligase (ADP-forming), EC 6.3.5.-
   Undecaprenyl-diphospho-N-acetylmuramoyl-(N-acetylglucosamine)-L-alanyl-gamma-D-glutamyl-L-lysyl-D-alanyl-D-alanine + ATP + NH3 => Undecaprenyl-diphospho-N-acetylmuramoyl-(N-acetylglucosamine)-L-alanyl-D-isoglutaminyl-L-lysyl-D-alanyl-D-alanine + ADP + Phosphate + H+  (cytosol)
   Genes: SCB78753.1 or SCC00239.1

8. Undecaprenyl-diphosphate phosphohydrolase, EC 3.6.1.27
   H2O + Bactoprenyl diphosphate => Phosphate + 2 H+ + Undecaprenylphosphate  (cytosol)
   Genes: SCB74894.1

Subsystem: Peptidoglycan biosynthesis